One subsystem of SRR9219934.asm1 (Gibbons-Lab/2021_microbiome_course_data), a genome-scale metabolic model of an organism or community that the file does not name: 11 reactions and 16 genes.
The model file names no subsystems; reactions are grouped by the subsystem or pathway that their identifiers have in BiGG, VMH, KEGG or MetaCyc, so a group may be only a fragment of its pathway.

- 3-Methylbut-2-enoyl-CoA + ATP + Bicarbonate => 3-Methylglutaconyl-CoA + ADP + H+ + Phosphate in the cytosol. Methylcrotonoyl-CoA carboxylase (EC 6.4.1.4), encoded by k141_136_232.
- 3-Methylglutaconyl-CoA + H2O <=> Hydroxymethylglutaryl CoA in the cytosol. Methylglutaconyl-CoA hydratase (EC 4.2.1.18), encoded by k141_165_65 or k141_170_210.
- 3-Methylbut-2-enoyl-CoA + ATP + Bicarbonate => 3-Methylglutaconyl-CoA + ADP + Phosphate + H+ in the cytosol. MCTC_1, encoded by k141_60_60.
- 4-Methyl-2-oxopentanoate + Coenzyme A + Nicotinamide adenine dinucleotide <=> CO2 + Isovaleryl-CoA + Nicotinamide adenine dinucleotide - reduced in the cytosol. 2-oxoisovalerate dehydrogenase (acylating; 4-methyl-2-oxopentaoate) (EC 1.2.1.25), encoded by (k141_206_184 and k141_31_82) or (k141_206_184 and k141_40_86) or (k141_40_85 and k141_40_86).
- 3-Methyl-2-oxobutanoate + Coenzyme A + Nicotinamide adenine dinucleotide => CO2 + Isobutyryl-CoA + Nicotinamide adenine dinucleotide - reduced in the cytosol. 2-oxoisovalerate dehydrogenase (acylating; 3-methyl-2-oxobutanoate) (EC 1.2.1.25), encoded by (k141_206_184 and k141_31_82) or (k141_206_184 and k141_40_86) or (k141_40_85 and k141_40_86).
- Flavin adenine dinucleotide oxidized + Isobutyryl-CoA <=> 2-Methylprop-2-enoyl-CoA + Flavin adenine dinucleotide reduced in the cytosol. R02661, encoded by k141_169_84.
- (S)-3-Methyl-2-oxopentanoate + Coenzyme A + Nicotinamide adenine dinucleotide => 2-Methylbutanoyl-CoA + CO2 + Nicotinamide adenine dinucleotide - reduced in the cytosol. 2-oxoisovalerate dehydrogenase (acylating; 3-methyl-2-oxopentanoate) (EC 1.2.1.25), encoded by (k141_206_184 and k141_31_82) or (k141_206_184 and k141_40_86) or (k141_40_85 and k141_40_86).
- 2-Methylbutanoyl-CoA + Flavin adenine dinucleotide oxidized => Trans-2-Methylbut-2-enoyl-CoA + Flavin adenine dinucleotide reduced in the cytosol. 2-oxoisovalerate dehydrogenase (acylating; 3-methyl-2-oxopentanoate) (EC 1.3.99.3), encoded by k141_169_84.
- Trans-2-Methylbut-2-enoyl-CoA + H2O => (S)-3-Hydroxy-2-methylbutyryl-CoA in the cytosol. 2 Methylprop 2 enoyl CoA  2 Methylbut 2 enoyl CoA (EC 4.2.1.17), encoded by k141_165_65 or k141_170_210 or k141_40_161.
- (S)-3-Hydroxy-2-methylbutyryl-CoA + Nicotinamide adenine dinucleotide <=> 2-Methyl-3-acetoacetyl-CoA + H+ + Nicotinamide adenine dinucleotide - reduced in the cytosol. 3 hydroxyacyl CoA dehydrogenase  2 Methylacetoacetyl CoA (EC 1.1.1.178, 1.1.1.35), encoded by k141_171_3 or k141_60_75 or k141_75_16.
- 2-Methyl-3-acetoacetyl-CoA + Coenzyme A => Acetyl-CoA + Propanoyl-CoA in the cytosol. 2-Methylacetyl-CoA thiolase (EC 2.3.1.16, 2.3.1.9), encoded by k141_170_134 or k141_194_27 or k141_60_74.

Subsystem: Valine, leucine and isoleucine degradation